No description (dengxiao01/model_contorl): Nucleotide Salvage Pathway
Organism: Halobacterium salinarum NRC-1
11 reactions and 10 genes.
The model file names no subsystems; reactions are grouped by the subsystem or pathway that their identifiers have in BiGG, VMH, KEGG or MetaCyc, so a group may be only a fragment of its pathway.

1. mnxr188537, EC 2.3.1.193, 2.7.7.4, 3.1.3.2, 3.6.1.15, 3.6.1.3, 3.6.1.5, 3.6.4.13, 3.6.5.1, 3.6.5.2, 3.6.5.3, 3.6.5.4, 3.6.5.5, 3.6.5.6, 3.6.5.n1
   GDP + H(+) + phosphate <-> GTP + H2O  (generic compartment 1)
   Genes: eif2g;VNG_2056G

2. mnxr188974, EC 2.7.4.14, 2.7.4.22, 2.7.4.25, 2.7.4.4, 2.7.4.8
   UDP + ADP <-> UMP + ATP  (generic compartment 1)
   Genes: pyrH;VNG_2015C

3. mnxr188980, EC 2.4.2.10, 2.4.2.9
   5-phospho-alpha-D-ribose 1-diphosphate + uracil <-> UMP + diphosphate  (generic compartment 1)
   Genes: upp;VNG_2305C

4. mnxr188986, EC 2.7.1.213, 2.7.1.48
   uridine + ATP <-> UMP + H(+) + ADP  (generic compartment 1)
   Genes: udk;VNG_1219G

5. mnxr190860, EC 2.7.1.-, 2.7.1.213, 2.7.1.48, 2.7.1.74
   CMP + H(+) + ADP <-> cytidine + ATP  (generic compartment 1)
   Genes: udk;VNG_1219G

6. mnxr190870, EC 2.7.4.14, 2.7.4.25
   CDP + ADP <-> CMP + ATP  (generic compartment 1)
   Genes: cmk;VNG_1727G

7. mnxr95450, EC 2.7.4.10, 2.7.4.3, 2.7.4.4, 2.7.4.8
   ATP + AMP <-> 2 ADP  (generic compartment 1)
   Genes: VNG_RS04025 or adk;ak;VNG_1724G

8. mnxr97053, EC 2.7.4.13, 2.7.4.14, 2.7.4.25
   dCMP + ATP <-> ADP + dCDP  (generic compartment 1)
   Genes: cmk;VNG_1727G

9. mnxr97804, EC 2.7.4.12, 2.7.4.13, 2.7.4.9
   dTDP + ADP <-> dTMP + ATP  (generic compartment 1)
   Genes: tmk;VNG_1929G

10. mnxr104885, EC 2.7.1.145, 2.7.1.21, 2.7.1.76
   H(+) + dTMP + ADP <-> ATP + thymidine  (generic compartment 1)
   Genes: tdk;VNG_1515G

11. mnxr97822, EC 3.6.1.-, 3.6.1.19, 3.6.1.23, 3.6.1.8, 3.6.1.9
   diphosphate + H(+) + dUMP <-> dUTP + H2O  (generic compartment 1)
   Genes: dut;VNG_2570G